One subsystem of Path2Models BMID000000142310, a genome-scale metabolic model of Roseburia intestinalis XB6B4: 13 reactions and 8 genes.
The model assigns no subsystems; reactions are grouped by the KEGG pathway of their KEGG reaction, so a group may be only a fragment of its pathway. Arrows are two-way because the pipeline did not curate directions.

reaction | equation | compartment | EC | gene rule | PMID
1-Deoxy-D-xylulose-5-phosphate pyruvate-lyase (carboxylating) | H(+) + pyruvate + D-glyceraldehyde 3-phosphate ⇌ CO(2) + 1-deoxy-D-xylulose 5-phosphate(2-) | intracellular | 2.2.1.7 | RO1_12460 | -
1-Deoxy-D-xylulose-5-phosphate isomeroreductase | H(+) + NADPH + 1-deoxy-D-xylulose 5-phosphate(2-) ⇌ 2-C-methyl-D-erythritol 4-phosphate(2-) + NADP(+) | intracellular | 1.1.1.267 | RO1_09840 | -
CTP: 2-C-Methyl-D-erythritol 4-phosphate cytidylyltransferase | H(+) + diphosphate(3-) + 4-CDP-2-C-methyl-D-erythritol(2-) ⇌ H(+) + 2-C-methyl-D-erythritol 4-phosphate(2-) + CTP(3-) | intracellular | 2.7.7.60 | RO1_38810 | -
dimethyallyl diphosphate:NADP+ oxidoreductase | Dimethylallyl diphosphate + H2O + NADP(+) ⇌ H(+) + NADPH + 1-hydroxy-2-methyl-2-(E)-butenyl 4-diphosphate | intracellular | 1.17.1.2 | RO1_15560 | -
R08210 | Dimethylallyl diphosphate + H2O + NAD(+) ⇌ H(+) + NADH(2-) + 1-hydroxy-2-methyl-2-(E)-butenyl 4-diphosphate | intracellular | 1.17.1.2 | RO1_15560 | -
isopentenyl-diphosphate:NAD(P)+ oxidoreductase | H2O + NADP(+) + Isopentenyl diphosphate ⇌ H(+) + NADPH + 1-hydroxy-2-methyl-2-(E)-butenyl 4-diphosphate | intracellular | 1.17.1.2 | RO1_15560 | -
isopentenyl-diphosphate:NAD+ oxidoreductase | H2O + NAD(+) + Isopentenyl diphosphate ⇌ H(+) + NADH(2-) + 1-hydroxy-2-methyl-2-(E)-butenyl 4-diphosphate | intracellular | 1.17.1.2 | RO1_15560 | -
ATP:4-(Cytidine 5'-diphospho)-2-C-methyl-D-erythritol 2-phosphotransferase | H(+) + 4-CDP-2-C-methyl-D-erythritol 2-phosphate + ADP ⇌ 4-CDP-2-C-methyl-D-erythritol(2-) + ATP | intracellular | 2.7.1.148 | RO1_21160 | -
2-Phospho-4-(cytidine 5'-diphospho)-2-C-methyl-D-erythritol CMP-lyase (cyclizing) | 4-CDP-2-C-methyl-D-erythritol 2-phosphate ⇌ 2-C-methyl-D-erythritol 2,4-cyclic diphosphate(2-) + CMP | intracellular | 4.6.1.12 | RO1_22410 | -
GPPSYN-RXN | Dimethylallyl diphosphate + Isopentenyl diphosphate ⇌ Geranyl diphosphate + diphosphate(3-) | intracellular | 2.5.1.1, 2.5.1.10, 2.5.1.29 | RO1_12450 | -
Geranyl-diphosphate:isopentenyl-diphosphate geranyltrans-transferase | Geranyl diphosphate + Isopentenyl diphosphate ⇌ diphosphate(3-) + Farnesyl diphosphate | intracellular | 2.5.1.1, 2.5.1.10, 2.5.1.29 | RO1_12450 | -
(2E,6E)-farnesyl-diphosphate:isopentenyl-diphosphate cistransferase (adding 8 isopentenyl units) | Farnesyl diphosphate + 8 Isopentenyl diphosphate ⇌ 8 diphosphate(3-) + Undecaprenyl diphosphate | intracellular | 2.5.1.31 | RO1_09820 | -
trans,trans-Farnesyl-diphosphate:isopentenyl-diphosphate farnesyltranstransferase | Farnesyl diphosphate + Isopentenyl diphosphate ⇌ diphosphate(3-) + Geranylgeranyl diphosphate | intracellular | 2.5.1.29 | RO1_12450 | -

Genes: RO1_12460, RO1_09840, RO1_38810, RO1_21160, RO1_22410, RO1_15560, RO1_12450, RO1_09820

Subsystem: Terpenoid backbone biosynthesis